pyruvate fermentation to acetate IV in an organism or community that the file does not name
Subsystem of LF82 (PaulineGHG/aucomana), a genome-scale metabolic model of an organism or community that the file does not name. It holds 3 reactions and 11 genes.

reaction | equation | compartment | EC | gene rule | PMID
acetate kinase | ATP + acetate <=> ADP + acetyl phosphate | cytosol | - | (LF82_0017) or (LF82_2233) or (LF82_1785) | -
Phosphate acetyltransferase | phosphate + acetyl-CoA <=> acetyl phosphate + coenzyme A | cytosol | - | (LF82_1255) or (LF82_0583) or (LF82_1763) | -
Formate acetyltransferase 2 | acetyl-CoA + formate <=> pyruvate + coenzyme A | cytosol | - | (LF82_1622) or (LF82_3111) or (LF82_2234) or (LF82_2650) or (LF82_1624) | -